Cardiolipin Biosynthesis CL(8:0/i-15:0/i-18:0/23:0) (SMP0395776)

Organism: Homo sapiens
Category: Metabolite Pathway / Metabolic

Description:
Cardiolipin (CL) is an important component of the inner mitochondrial membrane where it constitutes about 20% of the total lipid composition. It is essential for the optimal function of numerous enzymes that are involved in mitochondrial energy metabolism (Wikipedia). Cardiolipin biosynthesis occurs mainly in the mitochondria, but there also exists an alternative synthesis route for CDP-diacylglycerol that takes place in the endoplasmic reticulum. This second route may supplement this pathway. All membrane-localized enzymes are coloured dark green in the image. First, dihydroxyacetone phosphate (or glycerone phosphate) from glycolysis is used by the cytosolic enzyme glycerol-3-phosphate dehydrogenase [NAD(+)] to synthesize sn-glycerol 3-phosphate. Second, the mitochondrial outer membrane enzyme glycerol-3-phosphate acyltransferase esterifies an acyl-group to the sn-1 position of sn-glycerol 3-phosphate to form 1-acyl-sn-glycerol 3-phosphate (lysophosphatidic acid or LPA). Third, the enzyme 1-acyl-sn-glycerol-3-phosphate acyltransferase converts LPA into phosphatidic acid (PA or 1,2-diacyl-sn-glycerol 3-phosphate) by esterifying an acyl-group to the sn-2 position of the glycerol backbone. PA is then transferred to the inner mitochondrial membrane to continue cardiolipin synthesis. Fourth, magnesium-dependent phosphatidate cytidylyltransferase catalyzes the conversion of PA into CDP-diacylglycerol. Fifth, CDP-diacylglycerol--glycerol-3-phosphate 3-phosphatidyltransferase synthesizes phosphatidylglycerophosphate (PGP). Sixth, phosphatidylglycerophosphatase and protein-tyrosine phosphatase dephosphorylates PGP to form phosphatidylglycerol (PG). Last, cardiolipin synthase catalyzes the synthesis of cardiolipin by transferring a phosphatidyl group from a second CDP-diacylglycerol to PG. It requires a divalent metal cation cofactor.

Reactions among these elements:
1. Dihydroxyacetone phosphate + NADH => Glycerol 3-phosphate + NAD; catalysed by Glycerol-3-phosphate dehydrogenase [NAD(+)], cytoplasmic (GPD1)
2. Octanoyl-CoA + Glycerol 3-phosphate => Coenzyme A + LysoPA(8:0/0:0); catalysed by Glycerol-3-phosphate acyltransferase (GPAM)
3. LysoPA(8:0/0:0) + Isopentadecanoyl-CoA => Coenzyme A + PA(8:0/i-15:0); catalysed by 1-Acyl-sn-glycerol-3-phosphate acyltransferase epsilon

Proteins:
Glycerol-3-phosphate dehydrogenase [NAD(+)], cytoplasmic (GPD1, P21695); 1-Acyl-sn-glycerol-3-phosphate acyltransferase epsilon (AGPAT5, Q9NUQ2); Phosphatidate cytidylyltransferase 2 (CDS2, O95674); CDP-diacylglycerol--glycerol-3-phosphate 3-phosphatidyltransferase, mitochondrial (PGS1, Q32NB8); Phosphatidylglycerophosphatase and protein-tyrosine phosphatase 1 (PTPMT1, Q8WUK0); Cardiolipin synthase (CRLS1, Q9UJA2); Glycerol-3-phosphate acyltransferase

Genes in the diagram:
GPAM

Metabolites:
Coenzyme A; Cytidine monophosphate; Cytidine triphosphate; Dihydroxyacetone phosphate; Glycerol 3-phosphate; Hydrogen Ion; Isopentadecanoyl-CoA; LysoPA(8:0/0:0); NAD; NADH; Octanoyl-CoA; PA(8:0/i-15:0); PG(16:0/16:0); Phosphate; Pyrophosphate; Water

References:
PMID 16678169, PMID 21173190, PMID 22409430, PMID 16460752, PMID 24549054, PMID 7772607, PMID 14702039, PMID 17974005